Alanine, aspartate and glutamate metabolism in Lactobacillus jensenii IM59
Subsystem of Lactobacillus jensenii IM59 (Tjmoutinho/Lactobacillus), a genome-scale metabolic model of Lactobacillus jensenii IM59. It holds 7 reactions and 6 genes.
The model file names no subsystems; reactions are grouped by the subsystem or pathway that their identifiers have in BiGG, VMH, KEGG or MetaCyc, so a group may be only a fragment of its pathway.

1. Succinate-semialdehyde:NADP+ oxidoreductase, EC 1.2.1.16, 1.2.1.79
   H2O + NADP + 4-Oxobutanoate → NADPH + Succinate + 2 H+  (cytosol)
   Genes: 1434655_._3_._peg_._834

2. L-Aspartate:ammonia ligase (AMP-forming), EC 6.3.1.1, 6.3.5.4
   ATP + NH3 + L-Aspartate → PPi + AMP + 2 H+ + L-Asparagine  (cytosol)
   Genes: 1434655_._3_._peg_._1464

3. Succinate-semialdehyde:NAD+ oxidoreductase, EC 1.2.1.16, 1.2.1.24
   H2O + NAD + 4-Oxobutanoate → NADH + Succinate + 2 H+  (cytosol)
   Genes: 1434655_._3_._peg_._834

4. Carbon-dioxide:ammonia ligase (ADP-forming,carbamate-phosphorylating), EC 6.3.4.16, 6.3.4.16-
   H2O + 2 ATP + CO2 + NH3 ⇌ 2 ADP + Phosphate + 3 H+ + Carbamoylphosphate  (cytosol)
   Genes: 1434655_._3_._peg_._350

5. L-Aspartate:2-oxoglutarate aminotransferase, EC 2.6.1.1
   2-Oxoglutarate + L-Aspartate ⇌ L-Glutamate + Oxaloacetate  (cytosol)
   Genes: 1434655_._3_._peg_._178

6. L-Glutamate:ammonia ligase (ADP-forming), EC 6.3.1.2
   ATP + NH3 + L-Glutamate → ADP + Phosphate + L-Glutamine + H+  (cytosol)
   Genes: 1434655_._3_._peg_._603

7. L-aspartate:L-glutamine amido-ligase (AMP-forming), EC 6.3.5.4
   H2O + ATP + L-Aspartate + L-Glutamine → PPi + AMP + L-Glutamate + 2 H+ + L-Asparagine  (cytosol)
   Genes: 1434655_._3_._peg_._1404

Genes: 1434655_._3_._peg_._834, 1434655_._3_._peg_._1404, 1434655_._3_._peg_._1464, 1434655_._3_._peg_._603, 1434655_._3_._peg_._350, 1434655_._3_._peg_._178